Pathway: Lipoic acid metabolism - Polaromonas sp. Pch-P
KEGG pathway poo00785
Organism: Polaromonas sp. Pch-P (Prokaryotes > Bacteria > Betaproteobacteria > Polaromonas)
The steps and any description are KEGG's general ones. This genome's genes are matched to them by orthology.
Class: Metabolism > Metabolism of cofactors and vitamins

Pyruvate oxidation, pyruvate => acetyl-CoA (module M00307, complete in this genome)
Step 1: Pyruvate + Thiamin diphosphate => 2-(alpha-Hydroxyethyl)thiamine diphosphate. Pyruvate + Thiamin diphosphate <=> 2-(alpha-Hydroxyethyl)thiamine diphosphate + CO2 (R00014, EC 1.2.4.1). Catalysed by pyruvate dehydrogenase E1 component: aceE (F7R28_12115), aceE (F7R28_19120).
Step 2: 2-(alpha-Hydroxyethyl)thiamine diphosphate + Enzyme N6-(lipoyl)lysine <=> [Dihydrolipoyllysine-residue acetyltransferase] S-acetyldihydrolipoyllysine + Thiamin diphosphate (R03270, EC 1.2.4.1). Catalysed by pyruvate dehydrogenase E1 component: aceE.
Step 3: [Dihydrolipoyllysine-residue acetyltransferase] S-acetyldihydrolipoyllysine => Acetyl-CoA + Enzyme N6-(dihydrolipoyl)lysine. Acetyl-CoA + Enzyme N6-(dihydrolipoyl)lysine <=> CoA + [Dihydrolipoyllysine-residue acetyltransferase] S-acetyldihydrolipoyllysine (R02569, EC 2.3.1.12). Catalysed by pyruvate dehydrogenase E2 component (dihydrolipoyllysine-residue acetyltransferase): aceF (F7R28_12120).
- Alternative to steps 1-3: Pyruvate => Acetyl-CoA. Pyruvate + CoA + NAD+ <=> Acetyl-CoA + CO2 + NADH + H+ (R00209, EC 1.2.1.104). Catalysed by pyruvate dehydrogenase E1 component: aceE; dihydrolipoyl dehydrogenase: lpdA (F7R28_12130), lpdA (F7R28_12460); pyruvate dehydrogenase E2 component (dihydrolipoyllysine-residue acetyltransferase): aceF.
Step 4: Enzyme N6-(dihydrolipoyl)lysine <=> Enzyme N6-(lipoyl)lysine. Enzyme N6-(dihydrolipoyl)lysine + NAD+ <=> Enzyme N6-(lipoyl)lysine + NADH + H+ (R07618, EC 1.8.1.4). Catalysed by dihydrolipoyl dehydrogenase: lpdA.

Lipoic acid biosynthesis, plants and bacteria, octanoyl-ACP => dihydrolipoyl-E2/H (module M00881, complete in this genome)
Step 1: Octanoyl-[acp] => [Lipoyl-carrier protein E2]-N6-octanoyl-L-lysine. Octanoyl-[acp] + Lipoyl-carrier protein E2 <=> [Lipoyl-carrier protein E2]-N6-octanoyl-L-lysine + Acyl-carrier protein (R12427, EC 2.3.1.181). Catalysed by lipoyl(octanoyl) transferase: lipB (F7R28_04325).
Step 2: [Lipoyl-carrier protein E2]-N6-octanoyl-L-lysine => Enzyme N6-(dihydrolipoyl)lysine. [Lipoyl-carrier protein E2]-N6-octanoyl-L-lysine + [Fe-S] cluster scaffold protein carrying a [4Fe-4S]2+ cluster + 2 S-Adenosyl-L-methionine + 2 Reduced [2Fe-2S] ferredoxin + 8 H+ <=> Enzyme N6-(dihydrolipoyl)lysine + [Fe-S] cluster scaffold protein + 2 Hydrogen sulfide + 4 Fe2+ + 2 L-Methionine + 2 5'-Deoxyadenosine + 2 Oxidized [2Fe-2S] ferredoxin (R12423, EC 2.8.1.8). Catalysed by lipoyl synthase: lipA (F7R28_04320).
Step 3: From the substrate of step 1: Octanoyl-[acp] => [Glycine cleavage system H]-N6-octanoyl-L-lysine. Octanoyl-[acp] + Glycine cleavage system H <=> [Glycine cleavage system H]-N6-octanoyl-L-lysine + Acyl-carrier protein (R12428, EC 2.3.1.181). Catalysed by lipoyl(octanoyl) transferase: lipB.
Step 4: [Glycine cleavage system H]-N6-octanoyl-L-lysine => Dihydrolipoylprotein. [Glycine cleavage system H]-N6-octanoyl-L-lysine + [Fe-S] cluster scaffold protein carrying a [4Fe-4S]2+ cluster + 2 S-Adenosyl-L-methionine + 2 Reduced [2Fe-2S] ferredoxin + 8 H+ <=> Dihydrolipoylprotein + [Fe-S] cluster scaffold protein + 2 Hydrogen sulfide + 4 Fe2+ + 2 L-Methionine + 2 5'-Deoxyadenosine + 2 Oxidized [2Fe-2S] ferredoxin (R12424, EC 2.8.1.8). Catalysed by lipoyl synthase: lipA.

Glycine cleavage system (module M00621, complete in this genome)
Step 1: Glycine + Lipoylprotein <=> [Protein]-S8-aminomethyldihydrolipoyllysine + CO2 (R03425, EC 1.4.4.2). Catalysed by glycine cleavage system P protein (glycine dehydrogenase): gcvP (F7R28_09895).
Step 2: [Protein]-S8-aminomethyldihydrolipoyllysine + Tetrahydrofolate <=> Dihydrolipoylprotein + 5,10-Methylenetetrahydrofolate + Ammonia (R04125, EC 2.1.2.10). Catalysed by glycine cleavage system T protein (aminomethyltransferase): gcvT (F7R28_09905).
Step 3: Dihydrolipoylprotein <=> Lipoylprotein. Dihydrolipoylprotein + NAD+ <=> Lipoylprotein + NADH + H+ (R03815, EC 1.8.1.4). Catalysed by dihydrolipoyl dehydrogenase: lpdA.
Step 4: From the substrate of step 2: Glycine + Tetrahydrofolate => Ammonia + 5,10-Methylenetetrahydrofolate. Glycine + Tetrahydrofolate + NAD+ <=> 5,10-Methylenetetrahydrofolate + Ammonia + CO2 + NADH + H+ (R01221, EC 1.4.1.27). Catalysed by glycine cleavage system P protein (glycine dehydrogenase): gcvP; dihydrolipoyl dehydrogenase: lpdA; glycine cleavage system T protein (aminomethyltransferase): gcvT; glycine cleavage system H protein: gcvH (F7R28_09900).

Further reactions
- [Dihydrolipoyllysine-residue succinyltransferase] S-glutaryldihydrolipoyllysine => Enzyme N6-(dihydrolipoyl)lysine + Glutaryl-CoA. Glutaryl-CoA + Enzyme N6-(dihydrolipoyl)lysine <=> CoA + [Dihydrolipoyllysine-residue succinyltransferase] S-glutaryldihydrolipoyllysine (R02571, EC 2.3.1.61). Catalysed by 2-oxoglutarate dehydrogenase E2 component (dihydrolipoamide succinyltransferase): odhB (F7R28_12455).
- [Dihydrolipoyllysine-residue succinyltransferase] S-succinyldihydrolipoyllysine => Succinyl-CoA + Enzyme N6-(dihydrolipoyl)lysine. Succinyl-CoA + Enzyme N6-(dihydrolipoyl)lysine <=> CoA + [Dihydrolipoyllysine-residue succinyltransferase] S-succinyldihydrolipoyllysine (R02570, EC 2.3.1.61). Catalysed by 2-oxoglutarate dehydrogenase E2 component (dihydrolipoamide succinyltransferase): odhB.

Modules complete in this genome
- Glycine cleavage system (M00621)
- Pyruvate oxidation, pyruvate => acetyl-CoA (M00307)
- Lipoic acid biosynthesis, plants and bacteria, octanoyl-ACP => dihydrolipoyl-E2/H (M00881)
